2014_06_16_model (marichards/methanococcus): Porphyrin and chlorophyll metabolism
Organism: an organism or community that the file does not name
41 reactions and 31 genes.
The model file names no subsystems; reactions are grouped by the subsystem or pathway that their identifiers have in BiGG, VMH, KEGG or MetaCyc, so a group may be only a fragment of its pathway.

1. precorrin-6Y:NADP+ oxidoreductase (rxn03492_c0), EC 1.3.1.54
   NADP + Precorrin_6B ⇌ H + Precorrin_6A + NADPH  (cytosol)
   Genes: mmp0599

2. S-Adenosyl-L-methionine:uroporphyrin-III C-methyltransferase (rxn02056_c0), EC 4.99.1.4
   2 H + Siroheme ⇌ Sirohydrochlorin + Fe2  (cytosol)
   Genes: mmp0089

3. Protoporphyrin ferro-lyase (rxn00224_c0), EC 4.99.1.1
   Fe2 + Protoporphyrin → 2 H + Heme  (cytosol)

4. Fe(II):oxygen oxidoreductase (rxn00056_c0), EC 1.16.3.1
   4 H + 4 Fe2 + O2 → 2 H2O + 4 fe3  (cytosol)

5. sirohydrochlorin cobalt-lyase (rxn04045_c0), EC 4.99.1.3
   Sirohydrochlorin + Co2 ⇌ Cobalt-precorrin_2  (cytosol)
   Genes: mmp0164

6. S-Adenosyl-L-methionine:uroporphyrin-III C-methyltransferase (rxn02774_c0), EC 1.3.1.76
   NAD + Precorrin_2 ⇌ H + NADH + Sirohydrochlorin  (cytosol)
   Genes: mmp00966 or mmp0089

7. Nicotinate-nucleotide:dimethylbenzimidazole (rxn02897_c0), EC 2.4.2.21
   Dimethylbenzimidazole + Nicotinate_ribonucleotide ⇌ H + Niacin + alpha-Ribazole_5'-phosphate  (cytosol)
   Genes: mmp0338

8. alpha-ribazole 5-phosphate phosphatase (rxn03150_c0), EC 3.1.3.73
   H2O + alpha-Ribazole_5'-phosphate → H + Phosphate + alpha-Ribazole  (cytosol)

9. Adenosylcobalamin 5'-phosphate synthase (rxn03538_c0), EC 2.7.8.26
   Adenosylcobinamide-GDP + alpha-Ribazole → GMP + Calomide  (cytosol)
   Genes: mmp0938

10. 5-Aminolevulinate hydro-lyase(adding 5-aminolevulinate and (rxn00029_c0), EC 4.2.1.24
   2 5-Aminolevulinate → H + 2 H2O + Porphobilinogen  (cytosol)
   Genes: mmp1258

11. Porphobilinogen ammonia-lyase (polymerizing) (rxn00060_c0), EC 2.5.1.61, 4.3.1.8
   H2O + 4 Porphobilinogen → 4 NH3 + Hydroxymethylbilane  (cytosol)
   Genes: mmp0872

12. Hydroxymethylbilane hydro-lyase(cyclizing) (rxn02264_c0), EC 4.2.1.75
   Hydroxymethylbilane ⇌ H2O + UroporphyrinogenIII  (cytosol)
   Genes: mmp0394

13. S-Adenosyl-L-methionine:uroporphyrin-III C-methyltransferase (rxn02287_c0), EC 2.1.1.107
   2 S-Adenosyl-L-methionine + UroporphyrinogenIII ⇌ 2 H + 2 S-Adenosyl-homocysteine + Precorrin_2  (cytosol)
   Genes: mmp0966

14. S-Adenosyl-L-methionine:precorrin-4 C20-methyltransferase (rxn02775_c0), EC 2.1.1.130
   H + Precorrin_2 + S-Adenosyl-L-methionine ⇌ S-Adenosyl-homocysteine + Precorrin_3A  (cytosol)
   Genes: mmp0319

15. rxn07589 (rxn07589_c0), EC 2.1.1.196
   S-Adenosyl-L-methionine + Cobalt-precorrin_7 ⇌ CO2 + S-Adenosyl-homocysteine + Cobalt-precorrin_8  (cytosol)
   Genes: mmp1221

16. precorrin-8X methylmutase (rxn04052_c0), EC 5.4.1.2, 5.4.99.60
   Cobalt-precorrin_8 ⇌ Cobyrinate  (cytosol)
   Genes: mmp0330

17. rxn06979 (rxn06979_c0), EC 6.3.5.11
   2 H2O + 2 ATP + 2 L-Glutamine + Cobyrinate ⇌ 2 H + 2 Phosphate + 2 ADP + 2 L-Glutamate + CobIIyrinate_diamide  (cytosol)
   Genes: mmp001478 or mmp001477 or mmp0028

18. cob(II)yrinic acid-a,c-diamide:FMN oxidoreductase (rxn11650_c0), EC 1.16.8.1
   2 CobIIyrinate_diamide + FMNH2 → 2 H + FMN + 2 CobIyrinate_diamide  (cytosol)
   Genes: mmp0115

19. ATP:cob(I)yrinic acid-a,c-diamide Cobeta-adenosyltransferase (rxn03535_c0), EC 2.5.1.17
   ATP + CobIyrinate_diamide → Triphosphate + Adenosyl_cobyrinate_diamide  (cytosol)

20. adenosylcobyric acid synthase (glutamine-hydrolysing) (rxn03540_c0), EC 6.3.5.10
   4 H2O + 4 ATP + 4 L-Glutamine + Adenosyl_cobyrinate_diamide → 4 H + 4 Phosphate + 4 ADP + 4 L-Glutamate + Adenosylcobyric_acid  (cytosol)
   Genes: mmp1215

21. L-Glutamate:tRNA(Glu) ligase (AMP-forming) (rxn06937_c0), EC 6.1.1.17, 6.1.1.24
   H + ATP + L-Glutamate + tRNA-Glu → PPi + AMP + L-Glutamyl-tRNA-Glu  (cytosol)
   Genes: mmp1011

22. L-glutamate-semialdehyde: NADP+ (rxn06591_c0), EC 1.2.1.70
   H + NADPH + L-Glutamyl-tRNA-Glu ⇌ NADP + L-Glutamate1-semialdehyde + tRNA-Glu  (cytosol)
   Genes: mmp0088

23. (S)-4-Amino-5-oxopentanoate 4,5-aminomutase (rxn01629_c0), EC 5.4.3.8
   5-Aminolevulinate ⇌ L-Glutamate1-semialdehyde  (cytosol)
   Genes: mmp0224

24. rxn07587 (rxn07587_c0), EC 2.1.1.195
   Cobalt-precorrin_5B + S-Adenosyl-L-methionine ⇌ H + S-Adenosyl-homocysteine + Cobalt-precorrin_6  (cytosol)
   Genes: mmp1203

25. precorrin-6A reductase (rxn04050_c0), EC 1.3.1.54
   H + NADPH + Cobalt-precorrin_6 ⇌ NADP + Cobalt-precorrin_6B  (cytosol)
   Genes: mmp0599

26. rxn07588 (rxn07588_c0), EC 2.1.1.-, 2.1.1.132
   S-Adenosyl-L-methionine + Cobalt-precorrin_6B ⇌ H + S-Adenosyl-homocysteine + Cobalt-precorrin_7  (cytosol)
   Genes: mmp1227

27. S-Adenosyl-L-methionine:1-precorrin-6Y C5,15-methyltransferase (rxn03491_c0), EC 2.1.1.132
   Precorrin_6B + 2 S-Adenosyl-L-methionine ⇌ 2 H + CO2 + 2 S-Adenosyl-homocysteine + Precorrin_8  (cytosol)
   Genes: mmp1227 or mmp1221

28. Precorrin 8X 11,12-methylmutase (rxn03512_c0), EC 5.4.1.2, 5.4.99.61
   H + Precorrin_8 ⇌ Hydrogenobyrinate  (cytosol)
   Genes: mmp0330

29. S-adenosyl-L-methionine:precorrin-4 C11 methyltransferase (rxn03514_c0), EC 2.1.1.133
   S-Adenosyl-L-methionine + Precorrin_4 ⇌ H + S-Adenosyl-homocysteine + Precorrin_5  (cytosol)
   Genes: mmp1662

30. cobalt-precorrin-4 methyltransferase (rxn04048_c0), EC 2.1.1.133
   S-Adenosyl-L-methionine + Cobalt-precorrin_4 ⇌ Cobalt-precorrin_5 + S-Adenosyl-homocysteine  (cytosol)
   Genes: mmp1662

31. rxn07586 (rxn07586_c0), EC 3.7.1.12
   H2O + Cobalt-precorrin_5 ⇌ H + Cobalt-precorrin_5B + Acetaldehyde  (cytosol)
   Genes: mmp1591

32. S-Adenosyl-L-methionine:precorrin-3B C17-methyltransferase (rxn03513_c0), EC 2.1.1.131
   S-Adenosyl-L-methionine + Precorrin_3B ⇌ 2 H + S-Adenosyl-homocysteine + Precorrin_4  (cytosol)
   Genes: mmp0953

33. precorrin-3B C17-methyltransferase (rxn04047_c0), EC 2.1.1.131
   S-Adenosyl-L-methionine + Cobalt-precorrin_3 ⇌ H + S-Adenosyl-homocysteine + Cobalt-precorrin_4  (cytosol)
   Genes: mmp0953

34. Uroporphyrinogen-III carboxy-lyase (rxn02288_c0), EC 4.1.1.37
   4 H + UroporphyrinogenIII → 4 CO2 + CoproporphyrinogenIII  (cytosol)
   Genes: mmp830 and mmp1150

35. Coproporphyrinogen:oxygen oxidoreductase(decarboxylating) (rxn02303_c0), EC 1.3.3.3
   2 H + O2 + CoproporphyrinogenIII → 2 CO2 + 2 H2O + ProtoporphyrinogenIX  (cytosol)

36. Protoporphyrinogen-IX:oxygen oxidoreductase (rxn02304_c0), EC 1.3.3.4
   3 O2 + 2 ProtoporphyrinogenIX → 6 H2O + 2 Protoporphyrin  (cytosol)
   Genes: mmp0768

37. L-threonine-O-3-phosphate carboxy-lyase (rxn04385_c0), EC 4.1.1.81
   H + L-Threonine_phosphate → CO2 + R-1-Aminopropan-2-yl_phosphate  (cytosol)
   Genes: mmp0231

38. ATP:cobinamide Cobeta-adenosyltransferase (rxn05029_c0), EC 2.5.1.17
   ATP + Cobinamide → 2 H + Triphosphate + Adenosyl_cobinamide  (cytosol)

39. Adenosyl cobinamide kinase (rxn03536_c0), EC 2.7.1.156
   ATP + Adenosyl_cobinamide → H + ADP + Adenosyl_cobinamide_phosphate  (cytosol)

40. Adenosyl cobinamide phosphate guanyltransferase (rxn03537_c0), EC 2.7.7.62
   H + GTP + Adenosyl_cobinamide_phosphate → PPi + Adenosylcobinamide-GDP  (cytosol)

41. adenosylcobyric acid:(R)-1-aminopropan-2-ol ligase (ADP-forming) (rxn05054_c0), EC 6.3.1.10
   H + Phosphate + ADP + Adenosyl_cobinamide → ATP + Adenosylcobyric_acid + 1-Aminopropan-2-ol  (cytosol)
   Genes: mmp0951

Genes: mmp0599, mmp1591, mmp0089, mmp0319, mmp1221, mmp0338, mmp0330, mmp0164, mmp1203, mmp1258, mmp1227, mmp1662, mmp0966, mmp00966, mmp0224, mmp0231, mmp001478, mmp001477, mmp0028, mmp0872, mmp0088, mmp1011, mmp0953, mmp0394, mmp830, mmp1150, mmp0951, mmp0115, mmp0768, mmp1215, mmp0938